Pathway: Degradation of aromatic compounds - Brugia malayi (filaria)
KEGG pathway bmy01220
Organism: Brugia malayi (filaria) (Eukaryotes > Animals > other Ecdysozoa > Nematodes)
Genes are placed on KEGG's reference pathway by orthology. The organism may not use every step.
Only part of this genome's gene assignments is listed here.
Class: Pathway map

## Reactions
  6-Hydroxyhexanoic acid => Adipate semialdehyde. 6-Hydroxyhexanoic acid + NADP+ <=> Adipate semialdehyde + NADPH + H+ (R05231, EC 1.1.1.2). Catalysed by alcohol dehydrogenase (NADP+): Bm9132 (BM_BM9132).
  1-Hydroxymethylnaphthalene => 1-Naphthaldehyde. 1-Hydroxymethylnaphthalene + NAD+ <=> 1-Naphthaldehyde + NADH + H+ (R06917, EC 1.1.1.1). Catalysed by S-(hydroxymethyl)glutathione dehydrogenase / alcohol dehydrogenase: Bm4674 (BM_BM4674).
  (2-Naphthyl)methanol => 2-Naphthaldehyde. (2-Naphthyl)methanol + NAD+ <=> 2-Naphthaldehyde + NADH + H+ (R06927, EC 1.1.1.1). Catalysed by S-(hydroxymethyl)glutathione dehydrogenase / alcohol dehydrogenase: Bm4674.
